One subsystem of KBase model GCF_000015025.1, a genome-scale metabolic model of Acidothermus cellulolyticus 11B: 18 reactions and 26 genes.
The model file names no subsystems; reactions are grouped by the subsystem or pathway that their identifiers have in BiGG, VMH, KEGG or MetaCyc, so a group may be only a fragment of its pathway.

reaction | equation | compartment | EC | gene rule | PMID
D-xylose transport via ABC system | H2O [cytosol] + ATP [cytosol] + Xylose [extracellular space] => ADP [cytosol] + Phosphate [cytosol] + H+ [cytosol] + Xylose [cytosol] | several | - | ACEL_RS05810 and ACEL_RS05815 and ACEL_RS05820 | -
ATP phosphohydrolase (glycerol-3-phosphate-importing) | H2O [cytosol] + ATP [cytosol] + Glycerol-3-phosphate [extracellular space] => ADP [cytosol] + Phosphate [cytosol] + H+ [cytosol] + Glycerol-3-phosphate [cytosol] | several | 3.6.3.20, 7.6.2.j | ACEL_RS02870 | -
nonpolar-amino-acid-transporting ATPase | H2O [cytosol] + ATP [cytosol] + L-Leucine [extracellular space] => ADP [cytosol] + Phosphate [cytosol] + H+ [cytosol] + L-Leucine [cytosol] | several | 3.6.3.22 | (ACEL_RS04705 and ACEL_RS05590) or ACEL_RS05570 or (ACEL_RS05580 and ACEL_RS04695) or (ACEL_RS04700 and ACEL_RS05585) or (ACEL_RS04690 and ACEL_RS05575) | -
ethanesulfonate transport via ABC system | H2O [cytosol] + ATP [cytosol] + ethanesulfonate [extracellular space] => ADP [cytosol] + Phosphate [cytosol] + H+ [cytosol] + ethanesulfonate [cytosol] | several | - | ACEL_RS11420 | -
ATP phosphohydrolase (taurine-importing) | H2O [cytosol] + ATP [cytosol] + Taurine [extracellular space] => ADP [cytosol] + Phosphate [cytosol] + H+ [cytosol] + Taurine [cytosol] | several | 3.6.3.36, 3.A.1.17.- | ACEL_RS11420 or ACEL_RS04620 | -
spermidine transport via ABC system | H2O [cytosol] + ATP [cytosol] + Spermidine [extracellular space] => ADP [cytosol] + Phosphate [cytosol] + H+ [cytosol] + Spermidine [cytosol] | several | 3.6.3.31 | ACEL_RS06595 and ACEL_RS06600 and ACEL_RS06610 | -
putrescine transport via ABC system | H2O [cytosol] + ATP [cytosol] + Putrescine [extracellular space] => ADP [cytosol] + Phosphate [cytosol] + H+ [cytosol] + Putrescine [cytosol] | several | 3.6.3.31 | ACEL_RS06595 and ACEL_RS06600 and ACEL_RS06610 | -
L-arabinose transport via ABC system | H2O [cytosol] + ATP [cytosol] + L-Arabinose [extracellular space] => ADP [cytosol] + Phosphate [cytosol] + H+ [cytosol] + L-Arabinose [cytosol] | several | - | ACEL_RS02255 | -
Maltose-ABC transport | H2O [cytosol] + ATP [cytosol] + Maltose [extracellular space] => ADP [cytosol] + Phosphate [cytosol] + H+ [cytosol] + Maltose [cytosol] | several | 3.6.3.18, 3.6.3.19, 3.A.1.1.- | ACEL_RS02255 | -
Isethionate transport via ABC system | H2O [cytosol] + ATP [cytosol] + Isethionate [extracellular space] => ADP [cytosol] + Phosphate [cytosol] + H+ [cytosol] + Isethionate [cytosol] | several | - | ACEL_RS11420 | -
butanesulfonate transport via ABC system | H2O [cytosol] + ATP [cytosol] + butanesulfonate [extracellular space] => ADP [cytosol] + Phosphate [cytosol] + H+ [cytosol] + butanesulfonate [cytosol] | several | - | ACEL_RS11420 | -
manganese transport in via proton symport | Mn2+ [extracellular space] + H+ [extracellular space] => Mn2+ [cytosol] + H+ [cytosol] | several | 2.A.55.-.- | ACEL_RS03050 | -
monosaccharide-transporting ATPase | H2O [cytosol] + ATP [cytosol] + D-Ribose [extracellular space] => ADP [cytosol] + Phosphate [cytosol] + H+ [cytosol] + D-Ribose [cytosol] | several | 3.6.3.17 | ACEL_RS02960 and ACEL_RS02970 and ACEL_RS05410 and ACEL_RS02965 and ACEL_RS01825 and ACEL_RS05400 | -
sulfoacetate transport via ABC system | H2O [cytosol] + ATP [cytosol] + Sulfoacetate [extracellular space] => ADP [cytosol] + Phosphate [cytosol] + H+ [cytosol] + Sulfoacetate [cytosol] | several | - | ACEL_RS11420 | -
nonpolar-amino-acid-transporting ATPase | H2O [cytosol] + ATP [cytosol] + L-Isoleucine [extracellular space] => ADP [cytosol] + Phosphate [cytosol] + H+ [cytosol] + L-Isoleucine [cytosol] | several | 3.6.3.22 | (ACEL_RS04705 and ACEL_RS05590) or ACEL_RS05570 or (ACEL_RS05580 and ACEL_RS04695) or (ACEL_RS04700 and ACEL_RS05585) or (ACEL_RS04690 and ACEL_RS05575) | -
methanesulfonate transport via ABC system | H2O [cytosol] + ATP [cytosol] + methanesulfonate [extracellular space] => ADP [cytosol] + Phosphate [cytosol] + H+ [cytosol] + methanesulfonate [cytosol] | several | - | ACEL_RS11420 | -
nonpolar-amino-acid-transporting ATPase | H2O [cytosol] + ATP [cytosol] + L-Valine [extracellular space] => ADP [cytosol] + Phosphate [cytosol] + H+ [cytosol] + L-Valine [cytosol] | several | 3.6.3.22 | (ACEL_RS04705 and ACEL_RS05590) or ACEL_RS05570 or (ACEL_RS05580 and ACEL_RS04695) or (ACEL_RS04700 and ACEL_RS05585) or (ACEL_RS04690 and ACEL_RS05575) | -
D-Glucose-ABC transport | H2O [cytosol] + ATP [cytosol] + D-Glucose [extracellular space] => ADP [cytosol] + Phosphate [cytosol] + D-Glucose [cytosol] + H+ [cytosol] | several | 7.5.2.- | ACEL_RS02255 | -

Genes: ACEL_RS05810, ACEL_RS05815, ACEL_RS05820, ACEL_RS02870, ACEL_RS04705, ACEL_RS05590, ACEL_RS05570, ACEL_RS05580, ACEL_RS04695, ACEL_RS04700, ACEL_RS05585, ACEL_RS04690, ACEL_RS05575, ACEL_RS11420, ACEL_RS04620, ACEL_RS06595, ACEL_RS06600, ACEL_RS06610, ACEL_RS02255, ACEL_RS03050, ACEL_RS02960, ACEL_RS02970, ACEL_RS05410, ACEL_RS02965, ACEL_RS01825, ACEL_RS05400

Subsystem: Transport, Inner Membrane